Carbon fixation pathways in prokaryotes in Corynebacterium pseudotuberculosis 42/02-A
Subsystem of Path2Models BMID000000142096, a genome-scale metabolic model of Corynebacterium pseudotuberculosis 42/02-A. It holds 24 reactions and 36 genes.
The model assigns no subsystems; reactions are grouped by the KEGG pathway of their KEGG reaction, so a group may be only a fragment of its pathway. Arrows are two-way because the pipeline did not curate directions.

1. isocitrate hydro-lyase (cis-aconitate-forming), EC 4.2.1.3
   H2O + cis-aconitate(3-) <-> isocitrate(3-)  (intracellular)
   Genes: Cp4202_1067

2. Isocitrate:NADP+ oxidoreductase (decarboxylating), EC 1.1.1.42
   CO(2) + 2-oxoglutarate + NADPH <-> NADP(+) + isocitrate(3-)  (intracellular)
   Genes: Cp4202_0451

3. 5,10-methylenetetrahydrofolate:NADP+ oxidoreductase, EC 1.5.1.5
   (6R)-5,10-methylenetetrahydrofolate + NADP(+) <-> (6R)-5,10-methenyltetrahydrofolate + NADPH  (intracellular)
   Genes: Cp4202_0440

4. 5,10-Methenyltetrahydrofolate 5-hydrolase (decyclizing), EC 3.5.4.9, 6.3.4.3
   H2O + (6R)-5,10-methenyltetrahydrofolate <-> H(+) + 10-formyltetrahydrofolate(2-)  (intracellular)
   Genes: Cp4202_0440

5. Formate:tetrahydrofolate ligase (ADP-forming), EC 3.5.4.9, 6.3.4.3
   ATP + formate + (6S)-5,6,7,8-tetrahydrofolate <-> 10-formyltetrahydrofolate(2-) + ADP + phosphate  (intracellular)
   Genes: Cp4202_1033 or Cp4202_0638 or Cp4202_0639 or Cp4202_1828

6. citrate hydro-lyase (cis-aconitate-forming), EC 4.2.1.3, 4.2.1.4
   H2O + cis-aconitate(3-) <-> citrate  (intracellular)
   Genes: Cp4202_1067

7. acetyl-CoA:oxaloacetate C-acetyltransferase [(pro-S)-carboxymethyl-forming, ADP-phosphorylating], EC 2.3.3.8, 4.1.3.6
   CoA + citrate + ATP <-> acetyl-CoA(4-) + oxaloacetate + ADP + phosphate  (intracellular)
   Genes: Cp4202_0599 or Cp4202_0644 or Cp4202_1150

8. acetyl-CoA:phosphate acetyltransferase, EC 2.3.1.8
   CoA + acetyl phosphate(2-) <-> acetyl-CoA(4-) + phosphate  (intracellular)
   Genes: Cp4202_1824

9. Acetyl-CoA:carbon-dioxide ligase (ADP-forming), EC 6.4.1.2
   H(+) + malonyl-CoA(5-) + ADP + phosphate <-> acetyl-CoA(4-) + ATP + bicarbonate  (intracellular)
   Genes: Cp4202_0601 or Cp4202_0471

10. Pyruvate:carbon-dioxide ligase (ADP-forming), EC 6.4.1.1
   pyruvate + ATP + bicarbonate <-> H(+) + oxaloacetate + ADP + phosphate  (intracellular)
   Genes: Cp4202_0468 or Cp4202_0563

11. (S)-malate:NAD+ oxidoreductase, EC 1.1.1.299, 1.1.1.37, 1.1.1.38
   H(+) + NADH(2-) + oxaloacetate <-> NAD(+) + (S)-malate  (intracellular)
   Genes: Cp4202_1585

12. (S)-malate hydro-lyase (fumarate-forming), EC 4.2.1.2
   H2O + fumarate(2-) <-> (S)-malate  (intracellular)
   Genes: Cp4202_0727

13. 5-methyltetrahydrofolate:NAD+ oxidoreductase, EC 1.5.1.20
   H(+) + NADH(2-) + (6R)-5,10-methylenetetrahydrofolate <-> 5-methyltetrahydrofolate(2-) + NAD(+)  (intracellular)
   Genes: Cp4202_1396

14. phosphate:oxaloacetate carboxy-lyase (adding phosphate;phosphoenolpyruvate-forming), EC 4.1.1.31
   H(+) + oxaloacetate + phosphate <-> CO(2) + H2O + phosphoenolpyruvate  (intracellular)
   Genes: Cp4202_1095 or Cp4202_1936

15. pyruvate:ferredoxin 2-oxidoreductase (CoA-acetylating), EC 1.2.7.-, 1.2.7.1
   H(+) + CO(2) + reduced ferredoxin + acetyl-CoA(4-) <-> CoA + oxidized ferredoxin + pyruvate  (intracellular)
   Genes: Cp4202_0237 or Cp4202_0249 or Cp4202_0467 or Cp4202_1488

16. 2-oxoglutarate:ferredoxin oxidoreductase (decarboxylating), EC 1.2.7.3
   2 H(+) + CO(2) + 2 reduced ferredoxin + succinyl-CoA(5-) <-> CoA + 2 oxidized ferredoxin + 2-oxoglutarate  (intracellular)
   Genes: Cp4202_0237 or Cp4202_0467 or Cp4202_1425

17. ATP:pyruvate,water phosphotransferase, EC 2.7.9.2
   H2O + pyruvate + ATP <-> 2 H(+) + AMP + phosphoenolpyruvate + phosphate  (intracellular)
   Genes: Cp4202_1336

18. Propanoyl-CoA:carbon-dioxide ligase (ADP-forming), EC 6.4.1.3
   H(+) + (S)-methylmalonyl-CoA(5-) + ADP + phosphate <-> ATP + bicarbonate + propionyl-CoA(4-)  (intracellular)
   Genes: Cp4202_0481 or Cp4202_0482

19. (S)-3-Hydroxybutanoyl-CoA hydro-lyase, EC 4.2.1.-, 4.2.1.116, 4.2.1.17, 4.2.1.55
   H2O + crotonoyl-CoA(4-) <-> (S)-3-hydroxybutanoyl-CoA(4-)  (intracellular)
   Genes: Cp4202_0605

20. (R)-Methylmalonyl-CoA CoA-carbonylmutase, EC 5.4.99.2
   succinyl-CoA(5-) <-> (R)-methylmalonyl-CoA(5-)  (intracellular)
   Genes: Cp4202_1056 or Cp4202_1057

21. Methylmalonyl-CoA epimerase, EC 5.1.99.1
   (R)-methylmalonyl-CoA(5-) <-> (S)-methylmalonyl-CoA(5-)  (intracellular)
   Genes: Cp4202_0844

22. 3-Hydroxypropionyl-CoA hydro-lyase, EC 4.2.1.116, 4.2.1.17
   H2O + acryloyl-CoA(4-) <-> 3-hydroxypropanoyl-CoA(4-)  (intracellular)
   Genes: Cp4202_0605

23. ATP:acetate phosphotransferase, EC 2.7.2.1, 2.7.2.15
   acetyl phosphate(2-) + ADP <-> acetate + ATP  (intracellular)
   Genes: Cp4202_1823

24. Succinate:(acceptor) oxidoreductase, EC 1.3.5.1, 1.3.99.1
   H(+) + succinate(2-) + FAD <-> H(+) + FADH2 + fumarate(2-)  (intracellular)
   Genes: Cp4202_0239 or Cp4202_0240 or Cp4202_0241

Genes: Cp4202_0727, Cp4202_1067, Cp4202_1585, Cp4202_0468, Cp4202_0563, Cp4202_0605, Cp4202_1056, Cp4202_1057, Cp4202_0844, Cp4202_0481, Cp4202_0482, Cp4202_1824, Cp4202_1823, Cp4202_0451, Cp4202_1095, Cp4202_1936, Cp4202_0601, Cp4202_0471, Cp4202_0239, Cp4202_0240, Cp4202_0241, Cp4202_1396, Cp4202_0440, Cp4202_1033, Cp4202_0638, Cp4202_0639, Cp4202_1828, Cp4202_0237, Cp4202_0249, Cp4202_0467, Cp4202_1488, Cp4202_0599, Cp4202_0644, Cp4202_1150, Cp4202_1336, Cp4202_1425